One subsystem of Lactobacillus parafarraginis DSM 18390 = JCM 14109 (Tjmoutinho/Lactobacillus), a genome-scale metabolic model of Lentilactobacillus parafarraginis DSM 18390 = JCM 14109: 3 reactions and 6 genes.
The model file names no subsystems; reactions are grouped by the subsystem or pathway that their identifiers have in BiGG, VMH, KEGG or MetaCyc, so a group may be only a fragment of its pathway.

reaction | equation | compartment | EC | gene rule | PMID
4-hydroxy-5-phenyltetrahydro-1,3-oxazin-2-one:NAD+ oxidoreductase | NAD + 4-Hydroxy-5-phenyltetrahydro-1,3-oxazin-2-one <=> NADH + H+ + 5-Phenyl-1,3-oxazinane-2,4-dione | cytosol | 1.1.1.1 | 1423786_._4_._peg_._1172 or 1423786_._4_._peg_._1253 or 1423786_._4_._peg_._2146 or 1423786_._4_._peg_._2585 or 1423786_._4_._peg_._2640 or 1423786_._4_._peg_._997 | -
alcophosphamide:NAD+ oxidoreductase | NADH + H+ + Aldophosphamide <=> NAD + Alcophosphamide | cytosol | 1.1.1.1 | 1423786_._4_._peg_._1172 or 1423786_._4_._peg_._1253 or 1423786_._4_._peg_._2146 or 1423786_._4_._peg_._2585 or 1423786_._4_._peg_._2640 or 1423786_._4_._peg_._997 | -
2-phenyl-1,3-propanediol monocarbamate:NAD+ oxidoreductase | NAD + 2-Phenyl-1,3-propanediol monocarbamate <=> NADH + H+ + 3-Carbamoyl-2-phenylpropionaldehyde | cytosol | 1.1.1.1 | 1423786_._4_._peg_._1172 or 1423786_._4_._peg_._1253 or 1423786_._4_._peg_._2146 or 1423786_._4_._peg_._2585 or 1423786_._4_._peg_._2640 or 1423786_._4_._peg_._997 | -

Genes: 1423786_._4_._peg_._1172, 1423786_._4_._peg_._1253, 1423786_._4_._peg_._2146, 1423786_._4_._peg_._2585, 1423786_._4_._peg_._2640, 1423786_._4_._peg_._997

Subsystem: Drug metabolism - cytochrome P450